KBase model GCF_000024405.1: Citrate cycle (TCA cycle)
Organism: Sebaldella termitidis ATCC 33386
5 reactions and 5 genes.
The model file names no subsystems; reactions are grouped by the subsystem or pathway that their identifiers have in BiGG, VMH, KEGG or MetaCyc, so a group may be only a fragment of its pathway.

1. Isocitrate:NAD+ oxidoreductase (decarboxylating) (rxn00505_c0), EC 1.1.1.286, 1.1.1.41
   NAD + Isocitrate => NADH + CO2 + 2-Oxoglutarate  (cytosol)
   Genes: STERM_RS10590
   KEGG R00709

2. (S)-malate hydro-lyase (fumarate-forming) (rxn00799_c0), EC 4.2.1.2
   L-Malate <=> H2O + Fumarate  (cytosol)
   Genes: STERM_RS09605 and STERM_RS09610
   KEGG R01082

3. isocitrate hydro-lyase (cis-aconitate-forming) (rxn01388_c0), EC 4.2.1.3
   Isocitrate <=> H2O + cis-Aconitate  (cytosol)
   Genes: STERM_RS10585
   KEGG R01900

4. citrate hydro-lyase (cis-aconitate-forming) (rxn00974_c0), EC 4.2.1.3, 4.2.1.4
   Citrate <=> H2O + cis-Aconitate  (cytosol)
   Genes: STERM_RS10585
   KEGG R01325

5. acetyl-CoA:oxaloacetate C-acetyltransferase (thioester-hydrolysing) (rxn00256_c0), EC 2.3.3.1, 2.3.3.16, 2.3.3.3
   H2O + Acetyl-CoA + Oxaloacetate => CoA + H+ + Citrate  (cytosol)
   Genes: STERM_RS10595
   KEGG R00351